CoA synthesis in Lactobacillus rhamnosus GG, ATCC 53103
Subsystem of AGORA 1.03 Lactobacillus rhamnosus GG, ATCC 53103, a genome-scale metabolic model of Lactobacillus rhamnosus GG, ATCC 53103. It holds 7 reactions and 5 genes.

reaction | equation | compartment | EC | gene rule | PMID
acyl-carrier protein synthase | apoprotein + CoA → acyl carrier protein + H+ + adenosine 3,5-bismonophosphate(4-) | cytosol | 2.7.8.7 | 568703.33.peg.2548 | -
Pantothenate Kinase | ATP + (R)-Pantothenate → D-4-Phosphopantothenate + ADP + H+ | cytosol | 2.7.1.33 | 568703.33.peg.1979 | -
Phosphopantothenate-Cysteine Ligase | D-4-Phosphopantothenate + ATP + L-cysteine → N-((R)-4-Phosphopantothenoyl)-L-cysteine + AMP + H+ + Diphosphate | cytosol | 6.3.2, 6.3.2.5 | 568703.33.peg.1676 | -
Phosphopantothenoylcysteine Decarboxylase | N-((R)-4-Phosphopantothenoyl)-L-cysteine + H+ → CO2 + Pantetheine 4-phosphate | cytosol | 4.1.1.36 | 568703.33.peg.1676 and 568703.33.peg.1676 | -
Phosphopantetheine Adenylyltransferase (Ec 2.7.7.3) | ATP + H+ + Pantetheine 4-phosphate → Dephospho-CoA + Diphosphate | cytosol | - | 568703.33.peg.1329 | -
Dephospho Coenzyme A Kinase | ATP + Dephospho-CoA → ADP + CoA + H+ | cytosol | 2.7.1.24 | 568703.33.peg.1764 | -
(R)-4-Phosphopantothenate:L-Cysteine Ligase Ec:6.3.2.5 | D-4-Phosphopantothenate + CTP + L-cysteine → N-((R)-4-Phosphopantothenoyl)-L-cysteine + CMP + H+ + Diphosphate | cytosol | - | 568703.33.peg.1676 | -